One subsystem of Path2Models BMID000000140973, a genome-scale metabolic model of Allochromatium vinosum (strain ATCC 17899 / DSM 180 / NBRC 103801 / D): 34 reactions and 32 genes.
The model assigns no subsystems; reactions are grouped by the KEGG pathway of their KEGG reaction, so a group may be only a fragment of its pathway. Arrows are two-way because the pipeline did not curate directions.

1. ATP:L-aspartate 4-phosphotransferase, EC 2.7.2.4
   ATP + L-aspartate(1-) <=> 4-phosphonato-L-aspartic acid(2-) + ADP  (intracellular)
   Genes: Alvin_1101 or MetaCyc_GCJK_1117_MONOMER

2. L-Aspartate-4-semialdehyde:NADP+ oxidoreductase (phosphorylating), EC 1.2.1.11
   H(+) + 4-phosphonato-L-aspartic acid(2-) + NADPH <=> L-aspartate 4-semialdehyde + NADP(+) + phosphate  (intracellular)
   Genes: Alvin_1605 or MetaCyc_GCJK_1630_MONOMER

3. L-Homoserine:NAD+ oxidoreductase, EC 1.1.1.3
   H(+) + NADH(2-) + L-aspartate 4-semialdehyde <=> L-homoserine zwitterion + NAD(+)  (intracellular)
   Genes: Alvin_2123

4. L-homoserine:NADP+ oxidoreductase, EC 1.1.1.3
   H(+) + L-aspartate 4-semialdehyde + NADPH <=> L-homoserine zwitterion + NADP(+)  (intracellular)
   Genes: Alvin_2123 or MetaCyc_GCJK_2166_MONOMER

5. Succinyl-CoA:L-homoserine O-succinyltransferase, EC 2.3.1.46
   CoA + O-succinyl-L-homoserinate(1-) <=> L-homoserine zwitterion + succinyl-CoA(5-)  (intracellular)
   Genes: Alvin_2493

6. Acetyl-CoA:L-homoserine O-acetyltransferase, EC 2.3.1.31
   CoA + O-acetyl-L-homoserine zwitterion <=> acetyl-CoA(4-) + L-homoserine zwitterion  (intracellular)

7. acetyl-CoA:L-serine O-acetyltransferase, EC 2.3.1.30
   CoA + O-acetyl-L-serine zwitterion <=> acetyl-CoA(4-) + L-serine  (intracellular)
   Genes: Alvin_0863 or MetaCyc_GCJK_874_MONOMER

8. L-serine hydro-lyase (adding homocysteine; L-cystathionine-forming), EC 4.2.1.22
   H2O + L-cystathionine dizwitterion <=> homocysteine zwitterion + L-serine  (intracellular)
   Genes: MetaCyc_GCJK_2273_MONOMER

9. O4-succinyl-L-homoserine:hydrogen sulfide S-(3-amino-3-carboxypropyl)transferase, EC 2.5.1.-, 2.5.1.48, 4.2.99.9
   O-succinyl-L-homoserinate(1-) + hydrogen sulfide <=> homocysteine zwitterion + succinate(2-)  (intracellular)
   Genes: Alvin_1027

10. 5-Methyltetrahydrofolate:L-homocysteine S-methyltransferase, EC 2.1.1.13, 2.1.1.14
   L-methionine zwitterion + (6S)-5,6,7,8-tetrahydrofolate <=> homocysteine zwitterion + 5-methyltetrahydrofolate(2-)  (intracellular)
   Genes: Alvin_1622 or Alvin_2262 or MetaCyc_GCJK_1647_MONOMER

11. 5-Methyltetrahydropteroyltri-L-glutamate:L-homocysteine S-methyltransferase, EC 2.1.1.14
   homocysteine zwitterion + 5-methyltetrahydropteroyltri-L-glutamate(4-) <=> tetrahydropteroyltri-L-glutamate(4-) + L-methionine zwitterion  (intracellular)
   Genes: Alvin_2262 or Alvin_1622 or MetaCyc_GCJK_1647_MONOMER or MetaCyc_GCJK_2307_MONOMER

12. ATP:L-methionine S-adenosyltransferase, EC 2.5.1.6
   H2O + ATP + L-methionine zwitterion <=> diphosphate(3-) + S-adenosyl-L-methionine + phosphate  (intracellular)
   Genes: Alvin_0318 or MetaCyc_GCJK_325_MONOMER

13. S-Adenosyl-L-methionine:DNA (cytosine-5-)-methyltransferase, EC 2.1.1.37
   H(+) + a DNA 5-methylcytosine + S-adenosyl-L-homocysteine <=> DNA-Cytosines + S-adenosyl-L-methionine  (intracellular)
   Genes: Alvin_1461 or MetaCyc_GCJK_185_MONOMER or MetaCyc_GCJK_1482_MONOMER

14. S-Adenosyl-L-methionine:L-homocysteine S-methyltransferase, EC 2.1.1.-, 2.1.1.10
   H(+) + S-adenosyl-L-homocysteine + L-methionine zwitterion <=> homocysteine zwitterion + S-adenosyl-L-methionine  (intracellular)
   Genes: Alvin_1622 or Alvin_2262

15. S-adenosyl-L-methionine carboxy-lyase [(5-deoxy-5-adenosyl)(3-aminopropyl)methylsulfonium-forming], EC 4.1.1.50
   H(+) + S-adenosyl-L-methionine <=> CO(2) + S-adenosylmethioninaminium  (intracellular)

16. S-adenosylmethioninamine:putrescine 3-aminopropyltransferase, EC 2.5.1.16
   H(+) + spermidine(3+) + 5'-S-methyl-5'-thioadenosine <=> putrescine + S-adenosylmethioninaminium  (intracellular)
   Genes: MetaCyc_GCJK_77_MONOMER

17. S-Adenosyl-L-homocysteine hydrolase, EC 3.3.1.1
   S-adenosyl-L-homocysteine + H2O <=> homocysteine zwitterion + adenosine  (intracellular)
   Genes: Alvin_0320 or MetaCyc_GCJK_327_MONOMER

18. O-acetyl-L-homoserine:hydrogen sulfide S-(3-amino-3-carboxypropyl)transferase, EC 2.5.1.49, 4.2.99.10, 4.2.99.8
   O-acetyl-L-homoserine zwitterion + hydrogen sulfide <=> homocysteine zwitterion + acetate  (intracellular)
   Genes: Alvin_1544 or MetaCyc_GCJK_1647_MONOMER or MetaCyc_GCJK_1566_MONOMER

19. O3-acetyl-L-serine:hydrogen-sulfide 2-amino-2-carboxyethyltransferase, EC 2.5.1.47, 2.5.1.49, 2.5.1.65, 4.2.99.8
   acetate + L-cysteine zwitterion <=> O-acetyl-L-serine zwitterion + hydrogen sulfide  (intracellular)
   Genes: Alvin_2228 or MetaCyc_GCJK_2273_MONOMER

20. O3-Acetyl-L-serine acetate-lyase (adding hydrogen sulfide), EC 2.5.1.47, 2.5.1.48
   H(+) + S-sulfo-L-cysteine + acetate <=> trioxidosulfanidosulfate(1-) + O-acetyl-L-serine zwitterion  (intracellular)
   Genes: Alvin_2228 or MetaCyc_GCJK_2273_MONOMER

21. O-acetyl-L-homoserine acetate-lyase (L-homocysteine forming), EC 2.5.1.49
   H(+) + thioredoxin + trioxidosulfanidosulfate(1-) + O-acetyl-L-homoserine zwitterion <=> homocysteine zwitterion + thioredoxin disulfide + acetate + HSO(3)(-)  (intracellular)
   Genes: Alvin_1544

22. Trimethylaminoacetate:L-homosysteine S-methyltransferase, EC 2.1.1.5
   homocysteine zwitterion + betaine <=> N,N-dimethylglycine zwitterion + L-methionine zwitterion  (intracellular)
   Genes: Alvin_1622 or Alvin_2262

23. L-methionine methanethiol-lyase (deaminating;2-oxobutanoate-forming), EC 4.4.1.11
   H2O + L-methionine zwitterion <=> NH4(+) + 2-oxobutanoate + methanethiol  (intracellular)
   Genes: MetaCyc_GCJK_1043_MONOMER

24. L-cystathionine cysteine-lyase (deaminating; 2-oxobutanoate-forming), EC 4.4.1.1
   H2O + L-cystathionine dizwitterion <=> NH4(+) + 2-oxobutanoate + L-cysteine zwitterion  (intracellular)
   Genes: MetaCyc_GCJK_2273_MONOMER

25. L-cysteine:2-oxoglutarate aminotransferase, EC 2.6.1.1
   2-oxoglutarate + L-cysteine zwitterion <=> 3-mercaptopyruvate + glutamate(1-)  (intracellular)
   Genes: Alvin_0361

26. L-Cysteine:2-oxoglutarate aminotransferase, EC 2.6.1.1, 2.6.1.3
   2-oxoglutarate + L-cysteine zwitterion <=> 3-mercaptopyruvate + L-glutamate  (intracellular)
   Genes: Alvin_0361

27. L-cysteate:2-oxoglutarate aminotransferase, EC 2.6.1.1
   2-oxoglutarate + L-cysteate(1-) <=> 3-sulfonatopyruvate(2-) + L-glutamate  (intracellular)
   Genes: Alvin_0361

28. 3-sulfino-L-alanine:2-oxoglutarate aminotransferase, EC 2.6.1.-, 2.6.1.1
   2-oxoglutarate + 3-sulfino-L-alanine <=> 3-sulfinyl-pyruvate + L-glutamate  (intracellular)
   Genes: Alvin_0361

29. O-Succinyl-L-homoserine succinate-lyase (adding cysteine), EC 2.5.1.48, 4.2.99.9
   H(+) + succinate(2-) + L-cystathionine dizwitterion <=> L-cysteine zwitterion + O-succinyl-L-homoserinate(1-)  (intracellular)
   Genes: MetaCyc_GCJK_1566_MONOMER

30. L-cystathionine L-homocysteine-lyase (deaminating; pyruvate-forming), EC 4.4.1.8
   H2O + L-cystathionine dizwitterion <=> homocysteine zwitterion + NH4(+) + pyruvate  (intracellular)
   Genes: MetaCyc_GCJK_1566_MONOMER

31. S-(5-deoxy-D-ribos-5-yl)-L-homocysteine homocysteine-lyase [(4S)-4,5-dihydroxypentan-2,3-dione-forming], EC 4.4.1.21
   homocysteine zwitterion + (S)-4,5-dihydroxypentane-2,3-dione <=> S-(5-deoxy-D-ribos-5-yl)-L-homocysteine zwitterion  (intracellular)

32. S-Adenosyl-L-homocysteine homocysteinylribohydrolase, EC 3.2.2.9
   adenine + S-(5-deoxy-D-ribos-5-yl)-L-homocysteine zwitterion <=> S-adenosyl-L-homocysteine + H2O  (intracellular)

33. 5-Methylthio-5-deoxy-D-ribose-1-phosphate ketol-isomerase, EC 5.3.1.23
   S-methyl-5-thio-alpha-D-ribose 1-phosphate(2-) <=> S-methyl-5-thio-D-ribulose 1-phosphate(2-)  (intracellular)
   Genes: Alvin_1989 or MetaCyc_GCJK_2026_MONOMER

34. S-methyl-5'-thioadenosine:phosphate S-methyl-5-thio-alpha-D-ribosyl-transferase, EC 2.4.2.28
   adenine + S-methyl-5-thio-alpha-D-ribose 1-phosphate(2-) <=> 5'-S-methyl-5'-thioadenosine + phosphate  (intracellular)
   Genes: Alvin_0498 or MetaCyc_GCJK_509_MONOMER

Subsystem: Cysteine and methionine metabolism